A KEGG organism pathway
Organism: Agrobacterium tumefaciens Ach5 (Prokaryotes > Bacteria > Alphaproteobacteria > Agrobacterium)
Genes are placed on KEGG's reference pathway by orthology. The organism may not use every step.

[Reactions]
  L-Selenocysteine => L-Alanine + Hydrogen selenide. L-Selenocysteine + Reduced acceptor <=> Hydrogen selenide + L-Alanine + Acceptor (R03599, EC 4.4.1.16). Catalysed by cysteine desulfurase / selenocysteine lyase: nifS (Ach5_17430).
  Selenate => Adenylyl selenate. ATP + Selenate <=> Diphosphate + Adenylyl selenate (R04929, EC 2.7.7.4). Catalysed by sulfate adenylyltransferase subunit 1: cysN (Ach5_07340); sulfate adenylyltransferase subunit 2: cysD (Ach5_07350).
  L-Selenocystathionine => Selenohomocysteine. L-Selenocystathionine + H2O <=> Selenohomocysteine + Ammonia + Pyruvate (R04941, EC 4.4.1.13). Catalysed by cysteine-S-conjugate beta-lyase: metC (Ach5_15150).
  Selenohomocysteine => L-Selenomethionine. Selenohomocysteine + 5-Methyltetrahydropteroyltri-L-glutamate <=> L-Selenomethionine + Tetrahydropteroyltri-L-glutamate (R09365, EC 2.1.1.13). Catalysed by 5-methyltetrahydrofolate--homocysteine methyltransferase: metH (Ach5_20370).
  L-Selenomethionine => Methaneselenol. L-Selenomethionine + H2O <=> Methaneselenol + Ammonia + 2-Oxobutanoate (R04770, EC 4.4.1.11). Catalysed by methionine-gamma-lyase: mdeA (Ach5_28850).
  L-Selenomethionine => Selenomethionyl-tRNA(Met). ATP + L-Selenomethionine + tRNA(Met) <=> AMP + Diphosphate + Selenomethionyl-tRNA(Met) (R04773, EC 6.1.1.10). Catalysed by methionyl-tRNA synthetase: metS (Ach5_13820).
  Selenite => Hydrogen selenide. Hydrogen selenide + 3 NADP+ + 3 H2O <=> Selenite + 3 NADPH + 5 H+ (R03596, EC 1.8.1.9). Catalysed by thioredoxin reductase (NADPH): trxB (Ach5_20660), trxB (Ach5_39670).
  Methylselenic acid => Methaneselenol. 2 NADPH + 2 H+ + Methylselenic acid <=> 2 NADP+ + 2 H2O + Methaneselenol (R09372, EC 1.8.1.9). Catalysed by thioredoxin reductase (NADPH): trxB.

Name of this pathway: Selenocompound metabolism - Agrobacterium tumefaciens Ach5
KEGG pathway atf00450
Class: Metabolism > Metabolism of other amino acids
